AGORA2 Salmonella enterica subsp enterica serovar Agona str 52 F 08: Transport, periplasmatic (part 2 of 2)
Organism: Salmonella enterica subsp enterica serovar Agona str 52 F 08
434 reactions.

215. Gly-Cys diffusion extracellular to periplasm (GLYCYStex)
   Gly-Cys [extracellular space] <=> Gly-Cys [periplasm]

216. Gly-Cys ABC transporter, periplasmatic (GLYCYSabcpp)
   ATP [cytosol] + Gly-Cys [periplasm] + H2O [cytosol] => ADP [cytosol] + Gly-Cys [cytosol] + H+ [cytosol] + phosphate [cytosol]

217. Glycerol diffusion extracellular to periplasm (GLYCtex)
   Glycerol [extracellular space] <=> Glycerol [periplasm]

218. Glycerol Transport via Channel, periplasmatic (GLYCtpp)
   Glycerol [cytosol] <=> Glycerol [periplasm]

219. Glycyl-L-glutamine diffusion extracellular to periplasm (GLYGLNtex)
   Glycyl-L-glutamine [extracellular space] <=> Glycyl-L-glutamine [periplasm]

220. Glycyl-L-glutamine transport via ABC system, periplasmatic (GLYGLNabcpp)
   ATP [cytosol] + Glycyl-L-glutamine [periplasm] + H2O [cytosol] => ADP [cytosol] + Glycyl-L-glutamine [cytosol] + H+ [cytosol] + phosphate [cytosol]

221. Glycyl-L-glutamate diffusion extracellular to periplasm (GLYGLUtex)
   Glycyl-L-glutamate [extracellular space] <=> Glycyl-L-glutamate [periplasm]

222. Glycyl-L-glutamate transport via ABC system, periplasmatic (GLYGLUabcpp)
   ATP [cytosol] + Glycyl-L-glutamate [periplasm] + H2O [cytosol] => ADP [cytosol] + Glycyl-L-glutamate [cytosol] + H+ [cytosol] + phosphate [cytosol]

223. Glycylleucine diffusion extracellular to periplasm (GLYLEUtex)
   Glycylleucine [extracellular space] <=> Glycylleucine [periplasm]

224. Transport of Glycylleucine by the Apical Pept1 Amino Acid Transporters, periplasmatic (GLYLEUPEPT1tcpp)
   Glycylleucine [periplasm] + H+ [periplasm] => Glycylleucine [cytosol] + H+ [cytosol]

225. Glycyl-L-methionine diffusion extracellular to periplasm (GLYMETtex)
   Glycyl-L-methionine [extracellular space] <=> Glycyl-L-methionine [periplasm]

226. Glycyl-L-methionine transport via ABC system, periplasmatic (GLYMETabcpp)
   ATP [cytosol] + Glycyl-L-methionine [periplasm] + H2O [cytosol] => ADP [cytosol] + Glycyl-L-methionine [cytosol] + H+ [cytosol] + phosphate [cytosol]

227. Glycylphenylalanine diffusion extracellular to periplasm (GLYPHEtex)
   Glycylphenylalanine [extracellular space] <=> Glycylphenylalanine [periplasm]

228. Glycyl-L-phenylalanine transport via ABC system, periplasmatic (GLYPHEabcpp)
   ATP [cytosol] + Glycylphenylalanine [periplasm] + H2O [cytosol] => ADP [cytosol] + Glycylphenylalanine [cytosol] + H+ [cytosol] + phosphate [cytosol]

229. Glycylproline diffusion extracellular to periplasm (GLYPROtex)
   Glycylproline [extracellular space] <=> Glycylproline [periplasm]

230. Glycyl-L-proline transport via ABC system, periplasmatic (GLYPROabcpp)
   ATP [cytosol] + Glycylproline [periplasm] + H2O [cytosol] => ADP [cytosol] + Glycylproline [cytosol] + H+ [cytosol] + phosphate [cytosol]

231. Glycyl-L-tyrosine diffusion extracellular to periplasm (GLYTYRtex)
   Glycyl-L-tyrosine [extracellular space] <=> Glycyl-L-tyrosine [periplasm]

232. Glycyl-L-tyrosine transport via ABC system, periplasmatic (GLYTYRabcpp)
   ATP [cytosol] + Glycyl-L-tyrosine [periplasm] + H2O [cytosol] => ADP [cytosol] + Glycyl-L-tyrosine [cytosol] + H+ [cytosol] + phosphate [cytosol]

233. Glycine diffusion extracellular to periplasm (GLYtex)
   Glycine [extracellular space] <=> Glycine [periplasm]

234. Glycine Reversible Transport via Proton Symport, periplasmatic (GLYt2rpp)
   Glycine [periplasm] + H+ [periplasm] <=> Glycine [cytosol] + H+ [cytosol]

235. Guanosine diffusion extracellular to periplasm (GSNtex)
   Guanosine [extracellular space] <=> Guanosine [periplasm]

236. Guanosine Transport in via Proton Symport Reversible, periplasmatic (GSNt2rpp)
   Guanosine [periplasm] + H+ [periplasm] <=> Guanosine [cytosol] + H+ [cytosol]

237. Water diffusion extracellular to periplasm (H2Otex)
   H2O [extracellular space] <=> H2O [periplasm]

238. H2O Transport via Diffusion, periplasmatic (H2Otpp)
   H2O [periplasm] <=> H2O [cytosol]

239. Hydrogen sulfide diffusion extracellular to periplasm (H2Stex)
   Hydrogen sulfide [extracellular space] <=> Hydrogen sulfide [periplasm]

240. h2s transport (diffusion), periplasmatic (H2Stpp)
   Hydrogen sulfide [periplasm] <=> Hydrogen sulfide [cytosol]

241. Hexadecanoate (n-C16:0) diffusion extracellular to periplasm (HDCAtex)
   Hexadecanoate (n-C16:0) [extracellular space] <=> Hexadecanoate (n-C16:0) [periplasm]

242. Hexadecanoate transport via proton symport, periplasmatic (HDCAt2pp)
   H+ [periplasm] + Hexadecanoate (n-C16:0) [periplasm] => H+ [cytosol] + Hexadecanoate (n-C16:0) [cytosol]

243. Mercury (Hg+2) ABC transporter, periplasmatic (HG2abcpp)
   ATP [cytosol] + H2O [cytosol] + Hg2+ [cytosol] => ADP [cytosol] + H+ [cytosol] + Hg2+ [periplasm] + phosphate [cytosol]

244. Hg2+ diffusion extracellular to periplasm (HG2tex)
   Hg2+ [extracellular space] <=> Hg2+ [periplasm]

245. L-histidine diffusion extracellular to periplasm (HIS_Ltex)
   L-histidine [extracellular space] <=> L-histidine [periplasm]

246. Transport of L-Histidine by Y+ Transporter, periplasmatic (HISCAT1pp)
   L-histidine [cytosol] <=> L-histidine [periplasm]

247. L-histidine transport via ABC system, periplasmatic (HISabcpp), EC 3.6.3.21
   ATP [cytosol] + H2O [cytosol] + L-histidine [periplasm] => ADP [cytosol] + H+ [cytosol] + L-histidine [cytosol] + phosphate [cytosol]

248. L histidine transport in via proton symport, periplasmatic (HISt2pp)
   H+ [periplasm] + L-histidine [periplasm] => H+ [cytosol] + L-histidine [cytosol]

249. Hypoxanthine diffusion extracellular to periplasm (HXANtex)
   Hypoxanthine [extracellular space] <=> Hypoxanthine [periplasm]

250. Hypoxanthine transport irreversible, periplasmatic (HYXNtipp)
   Hypoxanthine [periplasm] => Hypoxanthine [cytosol]

251. proton diffusion extracellular to periplasm (Htex)
   H+ [extracellular space] <=> H+ [periplasm]

252. L-Idonate diffusion extracellular to periplasm (IDON_Ltex)
   L-Idonate [extracellular space] <=> L-Idonate [periplasm]

253. L-idonate transport via proton symport, reversible, periplasmatic (IDONt2rpp), EC 3.6.3
   H+ [periplasm] + L-Idonate [periplasm] <=> H+ [cytosol] + L-Idonate [cytosol]

254. L-isoleucine diffusion extracellular to periplasm (ILE_Ltex)
   L-isoleucine [extracellular space] <=> L-isoleucine [periplasm]

255. L-isoleucine transport via ABC system, periplasmatic (ILEabcpp)
   ATP [cytosol] + H2O [cytosol] + L-isoleucine [periplasm] => ADP [cytosol] + H+ [cytosol] + L-isoleucine [cytosol] + phosphate [cytosol]

256. L-isoleucine reversible transport via proton symport, periplasmatic (ILEt2rpp)
   H+ [periplasm] + L-isoleucine [periplasm] <=> H+ [cytosol] + L-isoleucine [cytosol]

257. myo-inositol diffusion extracellular to periplasm (INOSTtex)
   myo-inositol [extracellular space] <=> myo-inositol [periplasm]

258. Transport of Inositol via Proton Symport, periplasmatic (INSTt2rpp)
   H+ [periplasm] + myo-inositol [periplasm] <=> H+ [cytosol] + myo-inositol [cytosol]

259. Inosine diffusion extracellular to periplasm (INStex)
   Inosine [extracellular space] <=> Inosine [periplasm]

260. Inosine Transport in via Proton Symport, Reversible, periplasmatic (INSt2pp)
   H+ [periplasm] + Inosine [periplasm] <=> H+ [cytosol] + Inosine [cytosol]

261. Isoniazid diffusion extracellular to periplasm (ISNZDtex)
   Isoniazid [extracellular space] <=> Isoniazid [periplasm]

262. Isoniazid permease, periplasmatic (ISNZDppp)
   Isoniazid [periplasm] <=> Isoniazid [cytosol]

263. potassium diffusion extracellular to periplasm (Ktex)
   potassium [extracellular space] <=> potassium [periplasm]

264. potassium transport via uniport reversible (facilitated diffusion), periplasmatic (Kt1rpp)
   potassium [periplasm] <=> potassium [cytosol]

265. potassium proton antiporter irreversible, periplasmatic (Kt3pp)
   H+ [periplasm] + potassium [cytosol] => H+ [cytosol] + potassium [periplasm]

266. D-lactate diffusion extracellular to periplasm (LAC_Dtex)
   D-lactate [extracellular space] <=> D-lactate [periplasm]

267. D-Lactate Transport via Proton Symport, periplasmatic (D_LACt2pp)
   H+ [periplasm] + D-lactate [periplasm] <=> H+ [cytosol] + D-lactate [cytosol]

268. L-lactate diffusion extracellular to periplasm (LAC_Ltex)
   L-lactate [extracellular space] <=> L-lactate [periplasm]

269. L-Lactate Reversible Transport via Proton Symport, periplasmatic (L_LACt2rpp)
   H+ [periplasm] + L-lactate [periplasm] <=> H+ [cytosol] + L-lactate [cytosol]

270. L-leucine diffusion extracellular to periplasm (LEU_Ltex)
   L-leucine [extracellular space] <=> L-leucine [periplasm]

271. L-leucine transport via ABC system, periplasmatic (LEUabcpp)
   ATP [cytosol] + H2O [cytosol] + L-leucine [periplasm] => ADP [cytosol] + H+ [cytosol] + L-leucine [cytosol] + phosphate [cytosol]

272. L-leucine reversible transport via proton symport, periplasmatic (LEUt2rpp)
   H+ [periplasm] + L-leucine [periplasm] <=> H+ [cytosol] + L-leucine [cytosol]

273. Glycodeoxycholic Acid diffusion extracellular to periplasm (M01989tex)
   Glycodeoxycholic Acid [extracellular space] <=> Glycodeoxycholic Acid [periplasm]

274. Maltohexaose diffusion extracellular to periplasm (MALTHXtex)
   Maltohexaose [extracellular space] <=> Maltohexaose [periplasm]

275. maltohexaose transport via ABC system, periplasmatic (MALTHXabcpp)
   ATP [cytosol] + H2O [cytosol] + Maltohexaose [periplasm] => ADP [cytosol] + H+ [cytosol] + Maltohexaose [cytosol] + phosphate [cytosol]

276. maltotriose diffusion extracellular to periplasm (MALTTRtex)
   maltotriose [extracellular space] <=> maltotriose [periplasm]

277. Maltotriose transport via ABC system, periplasmatic (MALTTRabcpp), EC 3.6.3
   ATP [cytosol] + H2O [cytosol] + maltotriose [periplasm] => ADP [cytosol] + H+ [cytosol] + maltotriose [cytosol] + phosphate [cytosol]

278. Maltose diffusion extracellular to periplasm (MALTtex)
   Maltose [extracellular space] <=> Maltose [periplasm]

279. maltose transport via ABC system, periplasmatic (MALTabcpp), EC 3.6.3.19
   ATP [cytosol] + H2O [cytosol] + Maltose [periplasm] => ADP [cytosol] + H+ [cytosol] + Maltose [cytosol] + phosphate [cytosol]

280. maltose transport via PEP:Pyr PTS, periplasmatic (MALTptspp)
   Maltose [periplasm] + Phosphoenolpyruvate [cytosol] => Maltose 6-phosphate [cytosol] + Pyruvate [cytosol]

281. (S)-malate(2-) diffusion extracellular to periplasm (MAL_Ltex)
   L-malate [extracellular space] <=> L-malate [periplasm]

282. na1[c]/malate symporter, periplasmatic (MALNAtpp)
   L-malate [periplasm] + Sodium [periplasm] <=> L-malate [cytosol] + Sodium [cytosol]

283. L-malate reversible transport via proton symport, periplasmatic (MALt2rpp)
   H+ [periplasm] + L-malate [periplasm] <=> H+ [cytosol] + L-malate [cytosol]

284. Malate transport via proton symport (2 H), periplasmatic (MALt2_2pp)
   2 H+ [periplasm] + L-malate [periplasm] => 2 H+ [cytosol] + L-malate [cytosol]

285. D-Mannose 6-phosphate diffusion extracellular to periplasm (MAN6Ptex)
   D-Mannose 6-phosphate [extracellular space] <=> D-Mannose 6-phosphate [periplasm]

286. Mannose-6-phosphate transport via phosphate antiport, periplasmatic (MAN6Pt6_2pp)
   D-Mannose 6-phosphate [periplasm] + 2 phosphate [cytosol] => D-Mannose 6-phosphate [cytosol] + 2 phosphate [periplasm]

287. mannotriose (beta-1,4) diffusion extracellular to periplasm (MANTRtex)
   mannotriose (beta-1,4) [extracellular space] <=> mannotriose (beta-1,4) [periplasm]

288. mannotriose transport via ABC transporter, periplasmatic (MANTRabcpp)
   ATP [cytosol] + H2O [cytosol] + mannotriose (beta-1,4) [periplasm] => ADP [cytosol] + H+ [cytosol] + mannotriose (beta-1,4) [cytosol] + phosphate [cytosol]

289. D-Mannose diffusion extracellular to periplasm (MANtex)
   D-Mannose [extracellular space] <=> D-Mannose [periplasm]

290. mannose transport via ABC transporter, periplasmatic (MANabcpp)
   ATP [cytosol] + H2O [cytosol] + D-Mannose [periplasm] => ADP [cytosol] + H+ [cytosol] + D-Mannose [cytosol] + phosphate [cytosol]

291. D-mannose transport via PEP:Pyr PTS, periplasmatic (MANptspp)
   D-Mannose [periplasm] + Phosphoenolpyruvate [cytosol] => D-Mannose 6-phosphate [cytosol] + Pyruvate [cytosol]

292. Melibiose diffusion extracellular to periplasm (MELIBtex)
   Melibiose [extracellular space] <=> Melibiose [periplasm]

293. melibiose transport via ABC system (import), periplasmatic (MELIBabcpp)
   ATP [cytosol] + H2O [cytosol] + Melibiose [periplasm] => ADP [cytosol] + H+ [cytosol] + Melibiose [cytosol] + phosphate [cytosol]

294. Melibiose transport in via symport, reversible, periplasmatic (MELIBt2rpp)
   H+ [periplasm] + Melibiose [periplasm] <=> H+ [cytosol] + Melibiose [cytosol]

295. methanol diffusion extracellular to periplasm (MEOHtex)
   methanol [extracellular space] <=> methanol [periplasm]

296. Methanol Diffusion, periplasmatic (MEOHt2pp)
   methanol [periplasm] <=> methanol [cytosol]

297. L-methionyl-L-alanine diffusion extracellular to periplasm (METALAtex)
   L-methionyl-L-alanine [extracellular space] <=> L-methionyl-L-alanine [periplasm]

298. L-methionyl-L-alanine transport via ABC system, periplasmatic (METALAabcpp)
   ATP [cytosol] + H2O [cytosol] + L-methionyl-L-alanine [periplasm] => ADP [cytosol] + H+ [cytosol] + L-methionyl-L-alanine [cytosol] + phosphate [cytosol]

299. L-methionine-R-sulfoxide diffusion extracellular to periplasm (METSOX_R_Ltex)
   L-methionine-R-sulfoxide [extracellular space] <=> L-methionine-R-sulfoxide [periplasm]

300. L-methionine R-oxide transport via ABC system, periplasmatic (METSOX2abcpp)
   ATP [cytosol] + H2O [cytosol] + L-methionine-R-sulfoxide [periplasm] => ADP [cytosol] + H+ [cytosol] + L-methionine-R-sulfoxide [cytosol] + phosphate [cytosol]

301. L-Methionine Sulfoxide diffusion extracellular to periplasm (METSOX_S_Ltex)
   L-Methionine Sulfoxide [extracellular space] <=> L-Methionine Sulfoxide [periplasm]

302. L-methionine S-oxide transport via ABC system, periplasmatic (METSOX1abcpp)
   ATP [cytosol] + H2O [cytosol] + L-Methionine Sulfoxide [periplasm] => ADP [cytosol] + H+ [cytosol] + L-Methionine Sulfoxide [cytosol] + phosphate [cytosol]

303. D-Methionine diffusion extracellular to periplasm (MET_Dtex)
   D-Methionine [extracellular space] <=> D-Methionine [periplasm]

304. D-methionine transport via ABC system, periplasmatic (METDabcpp)
   ATP [cytosol] + H2O [cytosol] + D-Methionine [periplasm] => ADP [cytosol] + H+ [cytosol] + D-Methionine [cytosol] + phosphate [cytosol]

305. L-methionine diffusion extracellular to periplasm (MET_Ltex)
   L-methionine [extracellular space] <=> L-methionine [periplasm]

306. L-methionine transport via ABC system, periplasmatic (METabcpp)
   ATP [cytosol] + H2O [cytosol] + L-methionine [periplasm] => ADP [cytosol] + H+ [cytosol] + L-methionine [cytosol] + phosphate [cytosol]

307. magnesium diffusion extracellular to periplasm (MG2tex)
   magnesium [extracellular space] <=> magnesium [periplasm]

308. magnesium transport via ABC system, periplasmatic (MG2abcpp)
   ATP [cytosol] + H2O [cytosol] + magnesium [periplasm] => ADP [cytosol] + H+ [cytosol] + magnesium [cytosol] + phosphate [cytosol]

309. magnesium transport in/out via permease (no H+), periplasmatic (MGt5pp)
   magnesium [cytosol] <=> magnesium [periplasm]

310. Menaquinone Secretion/ Uptake (Menaquinone 8), periplasmatic (MK8tpp)
   Menaquinone 8 [cytosol] <=> Menaquinone 8 [periplasm]

311. Menaquinone 8 diffusion extracellular to periplasm (MQN8tex)
   Menaquinone 8 [extracellular space] <=> Menaquinone 8 [periplasm]

312. Mn2+ diffusion extracellular to periplasm (MN2tex)
   Mn2+ [extracellular space] <=> Mn2+ [periplasm]

313. manganese transport via ABC system, periplasmatic (MNabcpp)
   ATP [cytosol] + H2O [cytosol] + Mn2+ [periplasm] => ADP [cytosol] + H+ [cytosol] + Mn2+ [cytosol] + phosphate [cytosol]

314. manganese transport in via proton symport, periplasmatic (MNt2pp)
   H+ [periplasm] + Mn2+ [periplasm] => H+ [cytosol] + Mn2+ [cytosol]

315. D-Mannitol diffusion extracellular to periplasm (MNLtex)
   D-Mannitol [extracellular space] <=> D-Mannitol [periplasm]

316. mannitol transport via PEP:Pyr PTS, periplasmatic (MNLptspp)
   D-Mannitol [periplasm] + Phosphoenolpyruvate [cytosol] => D-Mannitol 1-phosphate [cytosol] + Pyruvate [cytosol]

317. Sodium diffusion extracellular to periplasm (NA1tex)
   Sodium [extracellular space] <=> Sodium [periplasm]

318. sodium transport out via proton antiport, periplasmatic (NAt3pp)
   H+ [periplasm] + Sodium [cytosol] => H+ [cytosol] + Sodium [periplasm]

319. Nitrosochloramphenicol diffusion extracellular to periplasm (NCHLPHNCLtex)
   Nitrosochloramphenicol [extracellular space] <=> Nitrosochloramphenicol [periplasm]

320. Transport of Ammonium ion, periplasmatic (NH4tbpp)
   Ammonium [periplasm] <=> Ammonium [cytosol]

321. Ammonium diffusion extracellular to periplasm (NH4tex)
   Ammonium [extracellular space] <=> Ammonium [periplasm]

322. nickel diffusion extracellular to periplasm (NI2tex)
   nickel [extracellular space] <=> nickel [periplasm]

323. nickel transport via ABC system, periplasmatic (NIabcpp)
   ATP [cytosol] + H2O [cytosol] + nickel [periplasm] => ADP [cytosol] + H+ [cytosol] + nickel [cytosol] + phosphate [cytosol]

324. NMN diffusion extracellular to periplasm (NMNtex)
   NMN [extracellular space] <=> NMN [periplasm]

325. NMN permease, periplasmatic (NMNPpp)
   NMN [periplasm] => NMN [cytosol]

326. Nitrite diffusion extracellular to periplasm (NO2tex)
   Nitrite [extracellular space] <=> Nitrite [periplasm]

327. nitrite transport in via proton symport, irreversible, periplasmatic (NO2t2pp)
   H+ [periplasm] + Nitrite [periplasm] => H+ [cytosol] + Nitrite [cytosol]

328. nitrate transport in via nitrite antiport, periplasmatic (NO3t7pp)
   Nitrite [cytosol] + Nitrate [periplasm] => Nitrite [periplasm] + Nitrate [cytosol]

329. Nitrate diffusion extracellular to periplasm (NO3tex)
   Nitrate [extracellular space] <=> Nitrate [periplasm]

330. nitrate transport in via proton symport, periplasmatic (NO3t2pp)
   H+ [periplasm] + Nitrate [periplasm] => H+ [cytosol] + Nitrate [cytosol]

331. Nitrazepam, Benzalin, Neozepam diffusion extracellular to periplasm (NZPtex)
   Nitrazepam, Benzalin, Neozepam [extracellular space] <=> Nitrazepam, Benzalin, Neozepam [periplasm]

332. O2 transport in via diffusion, periplasmatic (O2t5ipp)
   O2 [periplasm] => O2 [cytosol]

333. O2 diffusion extracellular to periplasm (O2tex)
   O2 [extracellular space] <=> O2 [periplasm]

334. Oxaloacetate diffusion extracellular to periplasm (OAAtex), EC 5.3.2.2
   Oxaloacetate [extracellular space] <=> Oxaloacetate [periplasm]

335. Oxaloacetate transport in via proton symport reversible, periplasmatic (OAAt2rpp)
   H+ [periplasm] + Oxaloacetate [periplasm] <=> H+ [cytosol] + Oxaloacetate [cytosol]

336. octadecanoate (n-C18:0) diffusion extracellular to periplasm (OCDCAtex)
   octadecanoate (n-C18:0) [extracellular space] <=> octadecanoate (n-C18:0) [periplasm]

337. Octadecanoate transport via proton symport, periplasmatic (OCDCAt2pp)
   H+ [periplasm] + octadecanoate (n-C18:0) [periplasm] => H+ [cytosol] + octadecanoate (n-C18:0) [cytosol]

338. Oxalate secretion by diffusion, periplasmatic (OXAtepp)
   oxalate(2-) [cytosol] => oxalate(2-) [periplasm]

339. oxalate(2-) diffusion extracellular to periplasm (OXAtex)
   oxalate(2-) [extracellular space] <=> oxalate(2-) [periplasm]

340. Lead diffusion extracellular to periplasm (PBtex)
   Lead [extracellular space] <=> Lead [periplasm]

341. Lead (Pb+2) ABC transporter, periplasmatic (PBtpp)
   ATP [cytosol] + H2O [cytosol] + Lead [cytosol] => ADP [cytosol] + H+ [cytosol] + Lead [periplasm] + phosphate [cytosol]

342. p-Cresol diffusion extracellular to periplasm (PCRESOLtex)
   p-Cresol [extracellular space] <=> p-Cresol [periplasm]

343. p-cresol transport via proton symport, periplasmatic (PCRESOLt2rpp)
   H+ [periplasm] + p-Cresol [periplasm] <=> H+ [cytosol] + p-Cresol [cytosol]

344. Protoheme diffusion extracellular to periplasm (PHEMEtex)
   Protoheme [extracellular space] <=> Protoheme [periplasm]

345. Heme transport via ABC system, periplasmatic (HEMEtipp)
   ATP [cytosol] + H2O [cytosol] + Protoheme [periplasm] => ADP [cytosol] + H+ [cytosol] + Protoheme [cytosol] + phosphate [cytosol]

346. L-phenylalanine diffusion extracellular to periplasm (PHE_Ltex)
   L-phenylalanine [extracellular space] <=> L-phenylalanine [periplasm]

347. L-phenylalanine transport via proton symport, periplasmatic (PHEt2pp)
   H+ [periplasm] + L-phenylalanine [periplasm] => H+ [cytosol] + L-phenylalanine [cytosol]

348. Transport of L-Phenylalanine  via Diffusion, periplasmatic (PHEtecpp)
   L-phenylalanine [periplasm] <=> L-phenylalanine [cytosol]

349. Pimelate diffusion extracellular to periplasm (PIMEtex)
   Pimelate [extracellular space] <=> Pimelate [periplasm]

350. pimelate transport via diffusion, reversible, periplasmatic (PIMEtrpp)
   Pimelate [periplasm] <=> Pimelate [cytosol]

351. phosphate transport via ABC system, periplasmatic (PIabcpp)
   ATP [cytosol] + H2O [cytosol] + phosphate [periplasm] => ADP [cytosol] + H+ [cytosol] + 2 phosphate [cytosol]

352. PIt6b irreversible, periplasmatic (PIt6bipp)
   H+ [periplasm] + phosphate [periplasm] => H+ [cytosol] + phosphate [cytosol]

353. PIt7ir, periplasmatic (PIt7irpp)
   3 Sodium [periplasm] + phosphate [periplasm] => 3 Sodium [cytosol] + phosphate [cytosol]

354. hydrogenphosphate diffusion extracellular to periplasm (PItex)
   phosphate [extracellular space] <=> phosphate [periplasm]

355. (R)-Pantothenate diffusion extracellular to periplasm (PNTO_Rtex)
   (R)-Pantothenate [extracellular space] <=> (R)-Pantothenate [periplasm]

356. Pantothenate sodium symporter, periplasmatic (PNTOt4pp)
   Sodium [periplasm] + (R)-Pantothenate [periplasm] => Sodium [cytosol] + (R)-Pantothenate [cytosol]

357. Propionate transport via proton symport reversible, periplasmatic (PPAt2rpp)
   H+ [cytosol] + Propionate [cytosol] <=> H+ [periplasm] + Propionate [periplasm]

358. propionate diffusion extracellular to periplasm (PPAtex)
   Propionate [extracellular space] <=> Propionate [periplasm]

359. Diphosphate exporter, periplasmatic (PPItepp)
   Diphosphate [cytosol] => Diphosphate [periplasm]

360. Diphosphate diffusion extracellular to periplasm (PPItex)
   Diphosphate [extracellular space] <=> Diphosphate [periplasm]

361. Phenylpropanoate diffusion extracellular to periplasm (PPPNtex)
   Phenylpropanoate [extracellular space] <=> Phenylpropanoate [periplasm]

362. 3-phenylpropionate transport via proton symport, reversible, periplasmatic (PPPNt2rpp)
   H+ [periplasm] + Phenylpropanoate [periplasm] <=> H+ [cytosol] + Phenylpropanoate [cytosol]

363. L-proline diffusion extracellular to periplasm (PRO_Ltex)
   L-proline [extracellular space] <=> L-proline [periplasm]

364. Transport of Proline via Pat4, periplasmatic (PROPAT4tepp)
   L-proline [periplasm] <=> L-proline [cytosol]

365. L-proline transport via ABC system, periplasmatic (PROabcpp)
   ATP [cytosol] + H2O [cytosol] + L-proline [periplasm] => ADP [cytosol] + H+ [cytosol] + phosphate [cytosol] + L-proline [cytosol]

366. L proline transport in via proton symport, periplasmatic (PROt2pp)
   H+ [periplasm] + L-proline [periplasm] => H+ [cytosol] + L-proline [cytosol]

367. Na+/Proline-L Symporter, periplasmatic (PROt4pp)
   Sodium [periplasm] + L-proline [periplasm] => Sodium [cytosol] + L-proline [cytosol]

368. Putrescine diffusion extracellular to periplasm (PTRCtex)
   Putrescine [extracellular space] <=> Putrescine [periplasm]

369. Putrescine-ABC transport, periplasmatic (PTRCabcpp), EC 3.6.3.31
   ATP [cytosol] + H2O [cytosol] + Putrescine [periplasm] => ADP [cytosol] + H+ [cytosol] + phosphate [cytosol] + Putrescine [cytosol]

370. putrescine transport in via proton symport, periplasmatic (PTRCt2pp)
   H+ [periplasm] + Putrescine [periplasm] => H+ [cytosol] + Putrescine [cytosol]

371. pyruvate diffusion extracellular to periplasm (PYRtex)
   Pyruvate [extracellular space] <=> Pyruvate [periplasm]

372. D-ribose diffusion extracellular to periplasm (RIB_Dtex)
   D-ribose [extracellular space] <=> D-ribose [periplasm]

373. D-ribose transport via ABC system, periplasmatic (RIBabcpp), EC 3.6.3.17
   ATP [cytosol] + H2O [cytosol] + D-ribose [periplasm] => ADP [cytosol] + H+ [cytosol] + phosphate [cytosol] + D-ribose [cytosol]

374. D-ribose transport out via ABC system, periplasmatic (RIBABCtepp)
   ATP [cytosol] + H2O [cytosol] + D-ribose [cytosol] => ADP [cytosol] + H+ [cytosol] + phosphate [cytosol] + D-ribose [periplasm]

375. L-Rhamnose diffusion extracellular to periplasm (RMNtex)
   L-Rhamnose [extracellular space] <=> L-Rhamnose [periplasm]

376. L-rhamnose transport via proton symport, periplasmatic (RMNt2pp)
   H+ [periplasm] + L-Rhamnose [periplasm] <=> H+ [cytosol] + L-Rhamnose [cytosol]

377. Salicin diffusion extracellular to periplasm (SALCNtex)
   Salicin [extracellular space] <=> Salicin [periplasm]

378. salicin transport via PEP:Pyr PTS, periplasmatic (SALCptspp)
   Phosphoenolpyruvate [cytosol] + Salicin [periplasm] => Pyruvate [cytosol] + Salicin 6-phosphate [cytosol]

379. D-glucitol diffusion extracellular to periplasm (SBT_Dtex)
   D-glucitol [extracellular space] <=> D-glucitol [periplasm]

380. D sorbitol transport via PEPPyr PTS, periplasmatic (SBTptspp)
   Phosphoenolpyruvate [cytosol] + D-glucitol [periplasm] => Pyruvate [cytosol] + D-Sorbitol 6-phosphate [cytosol]

381. D sorbitol transport in via proton symport, periplasmatic (SBTt6pp)
   H+ [periplasm] + D-glucitol [periplasm] <=> H+ [cytosol] + D-glucitol [cytosol]

382. selenite diffusion extracellular to periplasm (SELNItex)
   selenite [extracellular space] <=> selenite [periplasm]

383. selenate diffusion extracellular to periplasm (SELtex)
   selenate [extracellular space] <=> selenate [periplasm]

384. D-serine diffusion extracellular to periplasm (SER_Dtex)
   D-serine [extracellular space] <=> D-serine [periplasm]

385. d_Serine transport via proton symport, periplasmatic (DSERt2rpp)
   H+ [periplasm] + D-serine [periplasm] <=> H+ [cytosol] + D-serine [cytosol]

386. L-serine diffusion extracellular to periplasm (SER_Ltex)
   L-serine [extracellular space] <=> L-serine [periplasm]

387. Major Facilitator (Mfs) Tcdb:2.A.18.8.1, periplasmatic (r2471pp)
   H+ [periplasm] + L-serine [periplasm] => H+ [cytosol] + L-serine [cytosol]

388. Major Facilitator (Mfs) Tcdb:2.A.1.44.1, periplasmatic (r2526pp)
   L-serine [periplasm] <=> L-serine [cytosol]

389. Siroheme diffusion extracellular to periplasm (SHEMEtex)
   Siroheme [extracellular space] <=> Siroheme [periplasm]

390. Siroheme transport via ABC system, periplasmatic (SHEMEabcpp)
   ATP [cytosol] + H2O [cytosol] + Siroheme [periplasm] => ADP [cytosol] + H+ [cytosol] + phosphate [cytosol] + Siroheme [cytosol]

391. sulfate diffusion extracellular to periplasm (SO4tex)
   sulfate [extracellular space] <=> sulfate [periplasm]

392. sulfate transport via ABC system, periplasmatic (SULabcpp), EC 3.6.3.25
   ATP [cytosol] + H2O [cytosol] + sulfate [periplasm] => ADP [cytosol] + H+ [cytosol] + phosphate [cytosol] + sulfate [cytosol]

393. Spermidine diffusion extracellular to periplasm (SPMDtex)
   Spermidine [extracellular space] <=> Spermidine [periplasm]

394. spermidine transport via ABC system, periplasmatic (SPMDabcpp), EC 3.6.3.31
   ATP [cytosol] + H2O [cytosol] + Spermidine [periplasm] => ADP [cytosol] + H+ [cytosol] + phosphate [cytosol] + Spermidine [cytosol]

395. Sucrose diffusion extracellular to periplasm (SUCRtex)
   Sucrose [extracellular space] <=> Sucrose [periplasm]

396. sucrose transport via PEP:Pyr PTS, periplasmatic (SUCptspp)
   Phosphoenolpyruvate [cytosol] + Sucrose [periplasm] => Pyruvate [cytosol] + Sucrose 6-phosphate [cytosol]

397. Taurine diffusion extracellular to periplasm (TAURtex)
   Taurine [extracellular space] <=> Taurine [periplasm]

398. Taurocholate diffusion extracellular to periplasm (TCHOLAtex)
   taurocholate [extracellular space] <=> taurocholate [periplasm]

399. taurochenodeoxycholate diffusion extracellular to periplasm (TDCHOLAtex)
   taurochenodeoxycholate [extracellular space] <=> taurochenodeoxycholate [periplasm]

400. Taurodeoxycholic acid diffusion extracellular to periplasm (TDECHOLAtex)
   Taurodeoxycholic acid [extracellular space] <=> Taurodeoxycholic acid [periplasm]

401. Thiamin diffusion extracellular to periplasm (THMtex)
   Thiamin [extracellular space] <=> Thiamin [periplasm]

402. thiamine transport via ABC system, periplasmatic (THMabcpp)
   ATP [cytosol] + H2O [cytosol] + Thiamin [periplasm] => ADP [cytosol] + H+ [cytosol] + phosphate [cytosol] + Thiamin [cytosol]

403. L-threonine diffusion extracellular to periplasm (THR_Ltex)
   L-threonine [extracellular space] <=> L-threonine [periplasm]

404. L-threonine reversible transport via proton symport, periplasmatic (THRt2rpp)
   H+ [periplasm] + L-threonine [periplasm] <=> H+ [cytosol] + L-threonine [cytosol]

405. Thymidine diffusion extracellular to periplasm (THYMDtex)
   Thymidine [extracellular space] <=> Thymidine [periplasm]

406. Thymidine Transport in via Proton Symport Reversible, periplasmatic (THMDt2rpp)
   H+ [periplasm] + Thymidine [periplasm] <=> H+ [cytosol] + Thymidine [cytosol]

407. Trimethylamine N-oxide diffusion extracellular to periplasm (TMAOtex)
   Trimethylamine N-oxide [extracellular space] <=> Trimethylamine N-oxide [periplasm]

408. trimethylamine diffusion extracellular to periplasm (TMAtex)
   trimethylamine [extracellular space] <=> trimethylamine [periplasm]

409. Trehalose diffusion extracellular to periplasm (TREtex)
   Trehalose [extracellular space] <=> Trehalose [periplasm]

410. trehalose transport via PEP:Pyr PTS, periplasmatic (TREptspp), EC 2.7.1.69
   Phosphoenolpyruvate [cytosol] + Trehalose [periplasm] => Pyruvate [cytosol] + alpha,alpha-Trehalose 6-phosphate [cytosol]

411. L-tryptophan diffusion extracellular to periplasm (TRP_Ltex)
   L-tryptophan [extracellular space] <=> L-tryptophan [periplasm]

412. L-tryptophan reversible transport via proton symport, periplasmatic (TRPt2rpp)
   H+ [periplasm] + L-tryptophan [periplasm] <=> H+ [cytosol] + L-tryptophan [cytosol]

413. thiosulfate(2-) diffusion extracellular to periplasm (TSULtex)
   thiosulfate(2-) [extracellular space] <=> thiosulfate(2-) [periplasm]

414. thiosulfate transport via ABC system, periplasmatic (TSULabcpp), EC 3.6.3.25
   ATP [cytosol] + H2O [cytosol] + thiosulfate(2-) [periplasm] => ADP [cytosol] + H+ [cytosol] + phosphate [cytosol] + thiosulfate(2-) [cytosol]

415. tetradecanoate (n-C14:0) diffusion extracellular to periplasm (TTDCAtex)
   tetradecanoate (n-C14:0) [extracellular space] <=> tetradecanoate (n-C14:0) [periplasm]

416. Tetradecanoate transport via proton symport, periplasmatic (TTDCAt2pp)
   H+ [periplasm] + tetradecanoate (n-C14:0) [periplasm] => H+ [cytosol] + tetradecanoate (n-C14:0) [cytosol]

417. L-tyrosine diffusion extracellular to periplasm (TYR_Ltex)
   L-tyrosine [extracellular space] <=> L-tyrosine [periplasm]

418. L-tyrosine reversible transport via proton symport, periplasmatic (TYRt2rpp)
   H+ [periplasm] + L-tyrosine [periplasm] <=> H+ [cytosol] + L-tyrosine [cytosol]

419. uracil diffusion extracellular to periplasm (URAtex)
   uracil [extracellular space] <=> uracil [periplasm]

420. uracil transport in via proton symport, periplasmatic (URAt2pp)
   H+ [periplasm] + uracil [periplasm] => H+ [cytosol] + uracil [cytosol]

421. Uridine diffusion extracellular to periplasm (URItex)
   Uridine [extracellular space] <=> Uridine [periplasm]

422. Uridine Transport in via Proton Symport Reversible, periplasmatic (URIt2rpp)
   H+ [periplasm] + Uridine [periplasm] <=> H+ [cytosol] + Uridine [cytosol]

423. L-valine diffusion extracellular to periplasm (VAL_Ltex)
   L-valine [extracellular space] <=> L-valine [periplasm]

424. L-valine transport via ABC system, periplasmatic (VALabcpp)
   ATP [cytosol] + H2O [cytosol] + L-valine [periplasm] => ADP [cytosol] + H+ [cytosol] + phosphate [cytosol] + L-valine [cytosol]

425. L-valine reversible transport via proton symport, periplasmatic (VALt2rpp)
   H+ [periplasm] + L-valine [periplasm] <=> H+ [cytosol] + L-valine [cytosol]

426. Xanthine diffusion extracellular to periplasm (XANtex)
   Xanthine [extracellular space] <=> Xanthine [periplasm]

427. xanthine transport in via proton symport, periplasmatic (XANt2pp)
   H+ [periplasm] + Xanthine [periplasm] => H+ [cytosol] + Xanthine [cytosol]

428. xanthosine diffusion extracellular to periplasm (XTSNtex)
   xanthosine [extracellular space] <=> xanthosine [periplasm]

429. Xanthosine transport via proton symport (periplasm), periplasmatic (XTSNt2rpp)
   H+ [periplasm] + xanthosine [periplasm] <=> H+ [cytosol] + xanthosine [cytosol]

430. aldehydo-D-xylose diffusion extracellular to periplasm (XYL_Dtex)
   aldehydo-D-xylose [extracellular space] <=> aldehydo-D-xylose [periplasm]

431. D-xylose transport via ABC system, periplasmatic (XYLabcpp)
   ATP [cytosol] + H2O [cytosol] + aldehydo-D-xylose [periplasm] => ADP [cytosol] + H+ [cytosol] + phosphate [cytosol] + aldehydo-D-xylose [cytosol]

432. D-Xylose Reversible Transport, periplasmatic (XYLtpp)
   aldehydo-D-xylose [periplasm] <=> aldehydo-D-xylose [cytosol]

433. Zinc diffusion extracellular to periplasm (ZN2tex)
   Zinc [extracellular space] <=> Zinc [periplasm]

434. zinc transport via ABC system, periplasmatic (ZNabcpp), EC 3.6.3.5
   ATP [cytosol] + H2O [cytosol] + Zinc [periplasm] => ADP [cytosol] + H+ [cytosol] + phosphate [cytosol] + Zinc [cytosol]